iCN718 strain model 1455315.5: Pyruvate metabolism
Organism: Acinetobacter baumannii strain 1455315.5
19 reactions and 27 genes.

reaction | equation | compartment | EC | gene rule | PMID
ME1: Malic enzyme (NAD) | L-Malate + NAD+ → CO2 + NADH + Pyruvate | cytosol | 1.1.1.38, 1.1.1.39 | ABAYE3731 or ABAYE1138 | -
PPS: Phosphoenolpyruvate synthase | ATP C10H12N5O13P3 + H2O + Pyruvate → AMP C10H12N5O7P + 2 H+ + Phosphoenolpyruvate + Phosphate | cytosol | 2.7.9.2 | ABAYE1391 | -
PPC: Phosphoenolpyruvate carboxylase | CO2 + H2O + Phosphoenolpyruvate → H+ + Oxaloacetate + Phosphate | cytosol | 4.1.1.31 | ABAYE0028 | -
PEPCK_re: Phosphoenolpyruvate carboxykinase (GTP) | GTP C10H12N5O14P3 + Oxaloacetate ⇌ CO2 + GDP C10H12N5O11P2 + Phosphoenolpyruvate | cytosol | 4.1.1.32 | ABAYE0818 | -
ITPOXAL | ITP C10H11N4O14P3 + Oxaloacetate ⇌ CO2 + IDP C10H11N4O11P2 + Phosphoenolpyruvate | cytosol | - | - | -
LDH_D: D-lactate dehydrogenase | D-Lactate + NAD+ ⇌ H+ + NADH + Pyruvate | cytosol | 1.1.1.28 | ABAYE3796 | -
LDH_L: L-lactate dehydrogenase | L-Lactate + NAD+ ⇌ H+ + NADH + Pyruvate | cytosol | 1.1.1.27 | lldD [ABAYE3797] | -
L24DC | CO2 + Pyruvate ⇌ Enol-oxaloacetate | cytosol | - | ABAYE1027 | -
ME2: Malic enzyme (NADP) | L-Malate + NADP+ → CO2 + NADPH + Pyruvate | cytosol | 1.1.1.40 | ABAYE3731 or ABAYE1138 | -
DMALRED: (S)-Malate:(acceptor) oxidoreductase | FAD + L-Malate → FADH2 + Oxaloacetate | cytosol | 1.1.5.4 | ABAYE2869 | -
ALDD2y: Aldehyde dehydrogenase (acetaldehyde, NADP) | Acetaldehyde + H2O + NADP+ ⇌ Acetate + 2 H+ + NADPH | cytosol | 1.2.1.-, 1.2.1.4, 1.2.1.5 | ABAYE1028 or ABAYE1460 or ABAYE2837 | -
ACKr: Acetate kinase | Acetate + ATP C10H12N5O13P3 ⇌ Acetyl phosphate + ADP C10H12N5O10P2 | cytosol | 2.7.2.1, 2.7.2.15 | ABAYE3282 | -
PTAr: Phosphotransacetylase | Acetyl-CoA + Phosphate ⇌ Acetyl phosphate + CoA | cytosol | 2.3.1.8 | ABAYE1138 or ABAYE3283 | -
AADb | Acetate + ATP C10H12N5O13P3 ⇌ Acetyl-adenylate + Diphosphate | cytosol | - | ABAYE0179 or ABAYE1413 or ABAYE3766 | -
AADa | Acetyl-adenylate + CoA ⇌ Acetyl-CoA + AMP C10H12N5O7P | cytosol | - | ABAYE0179 or ABAYE1413 or ABAYE3766 | -
ACACT1r: Acetyl-CoA C-acetyltransferase | 2 Acetyl-CoA → Acetoacetyl-CoA + CoA | cytosol | 2.3.1.9 | ABAYE0629 or ABAYE0638 or ABAYE1916 or ABAYE2307 | -
ACLS_d: 2-alpha-Hydroxyethylthiamine diphosphate lipoamide | Hydroxy ethyl Thiamin diphosphate + Lipoamide C8H15NOS2 ⇌ S-Acetyldihydrolipoamide + Thiamine diphosphate | cytosol | - | ABAYE0157 or (ABAYE1947 or ABAYE1948) | -
LGTHL: Lactoylglutathione lyase | Reduced glutathione + Methylglyoxal ⇌ (R)-S-Lactoylglutathione | cytosol | 4.4.1.5 | ABAYE1052 | -
GLYOX: Hydroxyacylglutathione hydrolase | H2O + (R)-S-Lactoylglutathione → Reduced glutathione + H+ + D-Lactate | cytosol | 3.1.2.6 | ABAYE1362 or ABAYE1940 | -